# Biosynthesis of secondary metabolites - Bacillus velezensis SQR9 (part 3 of 3)
KEGG pathway bamy01110
Organism: Bacillus velezensis SQR9 (Prokaryotes > Bacteria > Bacilli > Bacillus)
Genes are placed on KEGG's reference pathway by orthology. The organism may not use every step.

## Further reactions
- Phosphatidate <=> CDP-diacylglycerol. CTP + Phosphatidate <=> Diphosphate + CDP-diacylglycerol (R01799, EC 2.7.7.41). Catalysed by phosphatidate cytidylyltransferase: cdsA (V529_15950).
- Phosphatidate <=> 1-Acyl-sn-glycerol 3-phosphate. Phosphatidate + CoA <=> 1-Acyl-sn-glycerol 3-phosphate + Acyl-CoA (R02241, EC 2.3.1.51). Catalysed by 1-acyl-sn-glycerol-3-phosphate acyltransferase: yhdO (V529_09120), ypkP (V529_22000).
- 1,2-Diacyl-sn-glycerol <=> Phosphatidate. ATP + 1,2-Diacyl-sn-glycerol <=> ADP + Phosphatidate (R02240, EC 2.7.1.107). Catalysed by diacylglycerol kinase (ATP): yerQ (V529_06380).
- ADP <=> ATP. ATP + NDP <=> ADP + Nucleoside triphosphate (R00331, EC 2.7.4.6). Catalysed by nucleoside-diphosphate kinase: ndk (V529_23570).
- L-Ornithine <=> L-Glutamate 5-semialdehyde. L-Ornithine + 2-Oxoglutarate <=> L-Glutamate 5-semialdehyde + L-Glutamate (R00667, EC 2.6.1.13). Catalysed by ornithine--oxo-acid transaminase: rocD (V529_39880).
- L-Glutamate 5-semialdehyde <=> L-Glutamyl 5-phosphate. L-Glutamate 5-semialdehyde + Orthophosphate + NADP+ <=> L-Glutamyl 5-phosphate + NADPH + H+ (R03313, EC 1.2.1.41). Catalysed by glutamate-5-semialdehyde dehydrogenase: proA (V529_12420).
- N-Acetyl-L-glutamate 5-semialdehyde <=> N-Acetyl-L-glutamate 5-phosphate. N-Acetyl-L-glutamate 5-semialdehyde + Orthophosphate + NADP+ <=> N-Acetyl-L-glutamate 5-phosphate + NADPH + H+ (R03443, EC 1.2.1.38). Catalysed by N-acetyl-gamma-glutamyl-phosphate reductase: argC (V529_10660).
- S-Adenosylmethioninamine + Putrescine <=> Spermidine. S-Adenosylmethioninamine + Putrescine <=> 5'-Methylthioadenosine + Spermidine (R01920, EC 2.5.1.16). Catalysed by spermidine synthase: speE (V529_37330).
- sn-Glycerol 3-phosphate <=> Glycerone phosphate. sn-Glycerol 3-phosphate + NAD+ <=> Glycerone phosphate + NADH + H+ (R00842, EC 1.1.1.94). Catalysed by glycerol-3-phosphate dehydrogenase (NAD(P)+): gpsA (V529_23680).
- sn-Glycerol 3-phosphate <=> Glycerone phosphate. sn-Glycerol 3-phosphate + NADP+ <=> Glycerone phosphate + NADPH + H+ (R00844, EC 1.1.1.94). Catalysed by glycerol-3-phosphate dehydrogenase (NAD(P)+): gpsA.
- sn-Glycerol 3-phosphate <=> Glycerone phosphate. sn-Glycerol 3-phosphate + FAD <=> Glycerone phosphate + FADH2 (R00848, EC 1.1.5.3). Catalysed by glycerol-3-phosphate dehydrogenase: glpD (V529_08910).
- sn-Glycerol 3-phosphate <=> 1-Acyl-sn-glycerol 3-phosphate. Acyl phosphate + sn-Glycerol 3-phosphate <=> 1-Acyl-sn-glycerol 3-phosphate + Orthophosphate (R12241, EC 2.3.1.275). Catalysed by acyl phosphate:glycerol-3-phosphate acyltransferase: yneS (V529_17570).
- D-Ribulose 5-phosphate <=> D-Xylulose 5-phosphate (R01529, EC 5.1.3.1). Catalysed by ribulose-phosphate 3-epimerase: rpe (V529_15190).
- 2-Polyprenyl-6-methoxy-1,4-benzoquinone <=> 2-Polyprenyl-3-methyl-6-methoxy-1,4-benzoquinone. 2-Polyprenyl-6-methoxy-1,4-benzoquinone + S-Adenosyl-L-methionine <=> 2-Polyprenyl-3-methyl-6-methoxy-1,4-benzoquinone + S-Adenosyl-L-homocysteine (R08774). Catalysed by demethylmenaquinone methyltransferase / 2-methoxy-6-polyprenyl-1,4-benzoquinol methylase: ubiE.
- D-Fructose 6-phosphate <=> D-Fructose 1,6-bisphosphate. ATP + D-Fructose 6-phosphate <=> ADP + D-Fructose 1,6-bisphosphate (R00756, EC 2.7.1.11). Catalysed by 6-phosphofructokinase 1: pfkA (V529_29120).
- D-Fructose 1,6-bisphosphate <=> Glycerone phosphate + D-Glyceraldehyde 3-phosphate (R01068, EC 4.1.2.13). Catalysed by fructose-bisphosphate aldolase, class II: fbaA (V529_36970).
- D-Glyceraldehyde 3-phosphate <=> Glycerone phosphate (R01015, EC 5.3.1.1). Catalysed by triosephosphate isomerase (TIM): tpiA (V529_33890).
- D-Glyceraldehyde 3-phosphate <=> 3-Phospho-D-glyceroyl phosphate. D-Glyceraldehyde 3-phosphate + Orthophosphate + NAD+ <=> 3-Phospho-D-glyceroyl phosphate + NADH + H+ (R01061, EC 1.2.1.12, 1.2.1.59). Catalysed by glyceraldehyde 3-phosphate dehydrogenase (phosphorylating): gapA (V529_33910); glyceraldehyde-3-phosphate dehydrogenase (NAD(P)+) (phosphorylating): gapB (V529_28940).
- D-Glyceraldehyde 3-phosphate <=> 3-Phospho-D-glyceroyl phosphate. D-Glyceraldehyde 3-phosphate + Orthophosphate + NADP+ <=> 3-Phospho-D-glyceroyl phosphate + NADPH + H+ (R01063, EC 1.2.1.59). Catalysed by glyceraldehyde-3-phosphate dehydrogenase (NAD(P)+) (phosphorylating): gapB.
- D-Glyceraldehyde 3-phosphate + D-Fructose 6-phosphate <=> D-Erythrose 4-phosphate + D-Xylulose 5-phosphate. D-Fructose 6-phosphate + D-Glyceraldehyde 3-phosphate <=> D-Erythrose 4-phosphate + D-Xylulose 5-phosphate (R01067, EC 2.2.1.1). Catalysed by transketolase: tkt (V529_17370).
- D-Glyceraldehyde 3-phosphate + Sedoheptulose 7-phosphate <=> D-Xylulose 5-phosphate + D-Ribose 5-phosphate. Sedoheptulose 7-phosphate + D-Glyceraldehyde 3-phosphate <=> D-Ribose 5-phosphate + D-Xylulose 5-phosphate (R01641, EC 2.2.1.1). Catalysed by transketolase: tkt.
- D-Ribose 5-phosphate <=> 5-Phospho-alpha-D-ribose 1-diphosphate. ATP + D-Ribose 5-phosphate <=> AMP + 5-Phospho-alpha-D-ribose 1-diphosphate (R01049, EC 2.7.6.1). Catalysed by ribose-phosphate pyrophosphokinase: prs (V529_00520).
- D-Ribose 5-phosphate <=> D-Ribulose 5-phosphate (R01056, EC 5.3.1.6). Catalysed by ribose 5-phosphate isomerase B: ywlF (V529_36780).
- D-Glyceraldehyde 3-phosphate + Sedoheptulose 7-phosphate <=> D-Erythrose 4-phosphate + D-Fructose 6-phosphate. Sedoheptulose 7-phosphate + D-Glyceraldehyde 3-phosphate <=> D-Erythrose 4-phosphate + D-Fructose 6-phosphate (R08575, EC 2.2.1.2). Catalysed by transaldolase: tal (V529_36960).
- D-Fructose 6-phosphate <=> D-Fructose 1,6-bisphosphate. D-Fructose 1,6-bisphosphate + H2O <=> D-Fructose 6-phosphate + Orthophosphate (R00762, EC 3.1.3.11). Catalysed by fructose-1,6-bisphosphatase II: glpX (V529_36940); fructose-1,6-bisphosphatase III: fbp (V529_39670).
- L-2-Aminoadipate <=> 2-Oxoadipate. L-2-Aminoadipate + 2-Oxoglutarate <=> 2-Oxoadipate + L-Glutamate (R01939, EC 2.6.1.39). Catalysed by 2-aminoadipate transaminase: V529_34110.
- 2-Oxoadipate <=> Glutaryl-CoA. 2-Oxoadipate + CoA + NAD+ <=> Glutaryl-CoA + CO2 + NADH + H+ (R01933, EC 1.2.1.-). Catalysed by dihydrolipoyl dehydrogenase: acoL, pdhD, lpdV; 2-oxoglutarate dehydrogenase E2 component (dihydrolipoamide succinyltransferase): odhB.
- Deacetylcephalosporin C <=> Cephalosporin C. Cephalosporin C + H2O <=> Deacetylcephalosporin C + Acetate (R03062, EC 3.1.1.41). Catalysed by cephalosporin-C deacetylase: cah (V529_03050).
- Indole <=> L-Tryptophan. L-Serine + Indole <=> L-Tryptophan + H2O (R00674, EC 4.2.1.20). Catalysed by tryptophan synthase alpha chain: trpA; tryptophan synthase beta chain: trpB.
- S-Adenosyl-L-methionine <=> S-Adenosylmethioninamine. S-Adenosyl-L-methionine + H+ <=> S-Adenosylmethioninamine + CO2 (R00178, EC 4.1.1.50). Catalysed by S-adenosylmethionine decarboxylase: speD (V529_28930).
- 2,3,4,5-Tetrahydrodipicolinate <=> N-Acetyl-L-2-amino-6-oxopimelate. 2,3,4,5-Tetrahydrodipicolinate + Acetyl-CoA + H2O <=> N-Acetyl-L-2-amino-6-oxopimelate + CoA (R04364, EC 2.3.1.89). Catalysed by tetrahydrodipicolinate N-acetyltransferase: ykuQ (V529_13510).
- L-Arginine <=> Urea + L-Ornithine. L-Arginine + H2O <=> L-Ornithine + Urea (R00551, EC 3.5.3.1). Catalysed by arginase: rocF (V529_39860).
- L-Arginine <=> Agmatine. L-Arginine <=> Agmatine + CO2 (R00566, EC 4.1.1.19). Catalysed by arginine decarboxylase: speA (V529_14060).
- Agmatine <=> Putrescine. Agmatine + H2O <=> Putrescine + Urea (R01157, EC 3.5.3.11). Catalysed by agmatinase: speB (V529_37320).
- Propanoyl-CoA <=> (S)-Methylmalonyl-CoA. ATP + Propanoyl-CoA + HCO3- <=> ADP + Orthophosphate + (S)-Methylmalonyl-CoA (R01859, EC 6.4.1.3). Catalysed by propionyl-CoA carboxylase beta subunit: V529_24940.
- Prephenate <=> 3-(4-Hydroxyphenyl)pyruvate. Prephenate + NAD+ <=> 3-(4-Hydroxyphenyl)pyruvate + CO2 + NADH + H+ (R01728, EC 1.3.1.12). Catalysed by prephenate dehydrogenase: tyrA (V529_23450).
- Isocitrate <=> Oxalosuccinate. Isocitrate + NADP+ <=> Oxalosuccinate + NADPH + H+ (R01899, EC 1.1.1.42). Catalysed by isocitrate dehydrogenase: icd (V529_29050).
- Oxalosuccinate <=> 2-Oxoglutarate. Oxalosuccinate <=> 2-Oxoglutarate + CO2 (R00268, EC 1.1.1.42). Catalysed by isocitrate dehydrogenase: icd.
- (S)-Malate <=> Fumarate. (S)-Malate <=> Fumarate + H2O (R01082, EC 4.2.1.2). Catalysed by fumarate hydratase, class II: fumC (V529_32760).
- D-Glucose 1-phosphate <=> alpha-D-Glucose 6-phosphate (R00959, EC 5.4.2.2). Catalysed by phosphoglucomutase: yhxB (V529_08920).
- alpha-D-Glucose 6-phosphate <=> beta-D-Glucose 6-phosphate (R02739, EC 5.3.1.9). Catalysed by glucose-6-phosphate isomerase: pgi (V529_30990).
- beta-D-Glucose 6-phosphate <=> D-Glucono-1,5-lactone 6-phosphate. beta-D-Glucose 6-phosphate + NADP+ <=> D-Glucono-1,5-lactone 6-phosphate + NADPH + H+ (R02736, EC 1.1.1.363, 1.1.1.49). Catalysed by glucose-6-phosphate 1-dehydrogenase: zwf (V529_24880).
- D-Glucono-1,5-lactone 6-phosphate <=> 6-Phospho-D-gluconate. D-Glucono-1,5-lactone 6-phosphate + H2O <=> 6-Phospho-D-gluconate (R02035, EC 3.1.1.31). Catalysed by 6-phosphogluconolactonase: V529_12340.
- 6-Phospho-D-gluconate <=> D-Ribulose 5-phosphate. 6-Phospho-D-gluconate + NADP+ <=> D-Ribulose 5-phosphate + CO2 + NADPH + H+ (R01528, EC 1.1.1.44). Catalysed by 6-phosphogluconate dehydrogenase: yqjI (V529_24890).
- 6-Phospho-D-gluconate <=> D-Ribulose 5-phosphate. 6-Phospho-D-gluconate + NAD+ <=> D-Ribulose 5-phosphate + CO2 + NADH + H+ (R10221, EC 1.1.1.343). Catalysed by 6-phosphogluconate dehydrogenase: yqjI.
- beta-D-Glucose 6-phosphate <=> D-Glucono-1,5-lactone 6-phosphate. beta-D-Glucose 6-phosphate + NAD+ <=> D-Glucono-1,5-lactone 6-phosphate + NADH + H+ (R10907, EC 1.1.1.363). Catalysed by glucose-6-phosphate 1-dehydrogenase: zwf.
- alpha-D-Glucose 6-phosphate <=> beta-D-Fructose 6-phosphate (R02740, EC 5.3.1.9). Catalysed by glucose-6-phosphate isomerase: pgi.
- alpha-D-Glucose 6-phosphate <=> D-Fructose 6-phosphate (R13199, EC 5.3.1.9). Catalysed by glucose-6-phosphate isomerase: pgi.
- D-Glucose 1-phosphate <=> D-Glucose 6-phosphate (R08639, EC 5.4.2.2). Catalysed by phosphoglucomutase: yhxB.
- D-Glucose 6-phosphate <=> D-Glucose. ATP + D-Glucose <=> ADP + D-Glucose 6-phosphate (R00299, EC 2.7.1.2). Catalysed by glucokinase: glcK (V529_25910).
- D-Gluconic acid <=> 6-Phospho-D-gluconate. ATP + D-Gluconic acid <=> ADP + 6-Phospho-D-gluconate (R01737, EC 2.7.1.12). Catalysed by gluconokinase: gntK (V529_34060).
- D-Glucose 6-phosphate <=> D-Fructose 6-phosphate (R00771, EC 5.3.1.9). Catalysed by glucose-6-phosphate isomerase: pgi.
- 1D-myo-Inositol 3-phosphate <=> myo-Inositol. 1D-myo-Inositol 3-phosphate + H2O <=> myo-Inositol + Orthophosphate (R01187, EC 3.1.3.25). Catalysed by myo-inositol-1(or 4)-monophosphatase: yktc1 (V529_01650), suhB (V529_14110).
- myo-Inositol <=> 2,4,6/3,5-Pentahydroxycyclohexanone. myo-Inositol + NAD+ <=> 2,4,6/3,5-Pentahydroxycyclohexanone + NADH + H+ (R01183, EC 1.1.1.18). Catalysed by myo-inositol 2-dehydrogenase / D-chiro-inositol 1-dehydrogenase: iolG (V529_39390).
- Starch <=> Maltose + Dextrin. Starch <=> Dextrin + Maltose (R02112, EC 3.2.1.1). Catalysed by alpha-amylase: amyE (V529_02910).
- Maltodextrin <=> Maltose. Maltodextrin + H2O <=> Maltose (R11262, EC 3.2.1.1). Catalysed by alpha-amylase: amyE.
- L-Homoserine <=> O-Succinyl-L-homoserine. Succinyl-CoA + L-Homoserine <=> CoA + O-Succinyl-L-homoserine (R01777, EC 2.3.1.46). Catalysed by homoserine O-succinyltransferase/O-acetyltransferase: metA (V529_22100).
- O-Succinyl-L-homoserine <=> Succinate + L-Cystathionine. O-Succinyl-L-homoserine + L-Cysteine <=> L-Cystathionine + Succinate (R03260, EC 2.5.1.48). Catalysed by cystathionine gamma-synthase: yjcI (V529_11390).
- Succinate <=> Succinyl-CoA. ATP + Succinate + CoA <=> ADP + Orthophosphate + Succinyl-CoA (R00405, EC 6.2.1.5). Catalysed by succinyl-CoA synthetase alpha subunit: sucD (V529_15500); succinyl-CoA synthetase beta subunit: sucC (V529_15490).
- Succinate <=> Fumarate. Quinone + Succinate <=> Hydroquinone + Fumarate (R02164, EC 1.3.5.1). Catalysed by succinate dehydrogenase flavoprotein subunit: sdhA (V529_28370); succinate dehydrogenase iron-sulfur subunit: sdhB (V529_28360); succinate dehydrogenase cytochrome b subunit: sdhC (V529_28380).
- L-Threonine <=> 2-Oxobutanoate. L-Threonine <=> 2-Oxobutanoate + Ammonia (R00996, EC 4.3.1.19). Catalysed by threonine dehydratase: ilvA.
- Penicillin <=> 6-Aminopenicillanate. Penicillin + H2O <=> Carboxylate + 6-Aminopenicillanate (R02170, EC 3.5.1.11). Catalysed by penicillin V amidase: yxeI (V529_38680).
- Penicillin <=> Penicilloic acid. Penicillin + H2O <=> Penicilloic acid (R06363, EC 3.5.2.6). Catalysed by beta-lactamase class A: penP (V529_11500).
- Fe-coproporphyrin III <=> Coproporphyrin III. Fe-coproporphyrin III + 2 H+ <=> Coproporphyrin III + Fe2+ (R11329, EC 4.99.1.9). Catalysed by protoporphyrin/coproporphyrin ferrochelatase: hemH.
- Aminofructose 6-phosphate <=> Iminoerythrose 4-phosphate. Aminofructose 6-phosphate + D-Ribose 5-phosphate <=> Iminoerythrose 4-phosphate + Sedoheptulose 7-phosphate (R06590, EC 2.2.1.1). Catalysed by transketolase: tkt.
- AMP <=> ADP. ATP + AMP <=> 2 ADP (R00127, EC 2.7.4.3). Catalysed by adenylate kinase: adk (V529_01400).
- IMP <=> 1-(5'-Phosphoribosyl)-5-formamido-4-imidazolecarboxamide. IMP + H2O <=> 1-(5'-Phosphoribosyl)-5-formamido-4-imidazolecarboxamide (R01127, EC 3.5.4.10). Catalysed by phosphoribosylaminoimidazolecarboxamide formyltransferase / IMP cyclohydrolase: purH (V529_06190).
- IMP <=> Xanthosine 5'-phosphate. IMP + NAD+ + H2O <=> Xanthosine 5'-phosphate + NADH + H+ (R01130, EC 1.1.1.205). Catalysed by IMP dehydrogenase: guaB (V529_00090).
- Xanthosine 5'-phosphate <=> Xanthine. Xanthosine 5'-phosphate + Diphosphate <=> Xanthine + 5-Phospho-alpha-D-ribose 1-diphosphate (R02142, EC 2.4.2.22, 2.4.2.8). Catalysed by hypoxanthine phosphoribosyltransferase: hprT (V529_00700); xanthine phosphoribosyltransferase: xpt (V529_22930).
- Xanthosine 5'-phosphate <=> Xanthosine. Xanthosine 5'-phosphate + H2O <=> Xanthosine + Orthophosphate (R02719, EC 3.1.3.5). Catalysed by 5'-nucleotidase: yhcR (V529_08800); 2',3'-cyclic-nucleotide 2'-phosphodiesterase / 3'-nucleotidase / 5'-nucleotidase: yfkN (V529_07420).
- Xanthosine <=> Xanthine. Xanthosine + Orthophosphate <=> Xanthine + alpha-D-Ribose 1-phosphate (R02297, EC 2.4.2.1). Catalysed by purine-nucleoside phosphorylase: punA (V529_24300); purine-nucleoside phosphorylase: deoD (V529_19750).
- L-Asparagine <=> L-Aspartate. L-Asparagine + H2O <=> L-Aspartate + Ammonia (R00485, EC 3.5.1.1). Catalysed by L-asparaginase: V529_02630, ansA (V529_24410).
- Sulfate <=> Adenylyl sulfate. ATP + Sulfate <=> Diphosphate + Adenylyl sulfate (R00529, EC 2.7.7.4). Catalysed by sulfate adenylyltransferase: sat (V529_14980).
- L-Asparagine <=> L-Aspartate. ATP + L-Aspartate + L-Glutamine + H2O <=> AMP + Diphosphate + L-Asparagine + L-Glutamate (R00578, EC 6.3.5.4). Catalysed by asparagine synthase (glutamine-hydrolysing): asnO (V529_10360), asnB (V529_30360).
- N-Acetylornithine <=> L-Ornithine. N-Acetylornithine + H2O <=> Acetate + L-Ornithine (R00669, EC 3.5.1.16). Catalysed by acetylornithine deacetylase: yodQ (V529_21770).
- (S)-Lactate <=> Pyruvate. (S)-Lactate + NAD+ <=> Pyruvate + NADH + H+ (R00703, EC 1.1.1.27). Catalysed by L-lactate dehydrogenase: ldh (V529_02920).
- Ethanol <=> Acetaldehyde. Ethanol + NADP+ <=> Acetaldehyde + NADPH + H+ (R00746, EC 1.1.1.2). Catalysed by alcohol dehydrogenase (NADP+): adhA (V529_05060).
- Ethanol <=> Acetaldehyde. Ethanol + NAD+ <=> Acetaldehyde + NADH + H+ (R00754, EC 1.1.1.1). Catalysed by S-(hydroxymethyl)glutathione dehydrogenase / alcohol dehydrogenase: V529_03190, adhB (V529_05170); alcohol dehydrogenase, propanol-preferring: adhP (V529_17080).
- 5-Phosphoribosylamine <=> 5-Phospho-alpha-D-ribose 1-diphosphate. 5-Phosphoribosylamine + Diphosphate + L-Glutamate <=> L-Glutamine + 5-Phospho-alpha-D-ribose 1-diphosphate + H2O (R01072, EC 2.4.2.14). Catalysed by amidophosphoribosyltransferase: purF (V529_06160).
- L-Leucine <=> 4-Methyl-2-oxopentanoate. L-Leucine + H2O + NAD+ <=> 4-Methyl-2-oxopentanoate + Ammonia + NADH + H+ (R01088, EC 1.4.1.9). Catalysed by leucine dehydrogenase: bcd.
- L-Leucine <=> 4-Methyl-2-oxopentanoate. L-Leucine + 2-Oxoglutarate <=> 4-Methyl-2-oxopentanoate + L-Glutamate (R01090, EC 2.6.1.42). Catalysed by branched-chain amino acid aminotransferase: ybgE, ywaA.
- alpha-D-Glucose <=> beta-D-Glucose (R01602, EC 5.1.3.3). Catalysed by aldose 1-epimerase: yoxA (V529_18180).
- beta-D-Glucose <=> beta-D-Glucose 6-phosphate. ATP + beta-D-Glucose <=> ADP + beta-D-Glucose 6-phosphate (R01600, EC 2.7.1.2). Catalysed by glucokinase: glcK.
- Apo-[acyl-carrier protein] <=> Acyl-carrier protein. CoA + Apo-[acyl-carrier protein] <=> Adenosine 3',5'-bisphosphate + Acyl-carrier protein (R01625, EC 2.7.8.7). Catalysed by holo-[acyl-carrier protein] synthase: acpS (V529_04580).
- alpha-D-Glucose <=> alpha-D-Glucose 6-phosphate. ATP + alpha-D-Glucose <=> ADP + alpha-D-Glucose 6-phosphate (R01786, EC 2.7.1.2). Catalysed by glucokinase: glcK.
- N-Acetylornithine <=> N-Acetyl-L-glutamate 5-semialdehyde. N-Acetylornithine + 2-Oxoglutarate <=> N-Acetyl-L-glutamate 5-semialdehyde + L-Glutamate (R02283, EC 2.6.1.11). Catalysed by acetylornithine/N-succinyldiaminopimelate aminotransferase: argD (V529_10690).
- N6-Acetyl-LL-2,6-diaminoheptanedioate <=> LL-2,6-Diaminoheptanedioate. N6-Acetyl-LL-2,6-diaminoheptanedioate + H2O <=> Acetate + LL-2,6-Diaminoheptanedioate (R02733, EC 3.5.1.47). Catalysed by N-acetyldiaminopimelate deacetylase: ykuR (V529_13520).
- (R,R)-Butane-2,3-diol <=> (R)-Acetoin. (R,R)-Butane-2,3-diol + NAD+ <=> (R)-Acetoin + NADH + H+ (R02946, EC 1.1.1.4). Catalysed by (R,R)-butanediol dehydrogenase / meso-butanediol dehydrogenase / diacetyl reductase: gutB1 (V529_01660), ydjL (V529_05910).
- (S)-3-Hydroxybutanoyl-CoA <=> Crotonoyl-CoA. (S)-3-Hydroxybutanoyl-CoA <=> Crotonoyl-CoA + H2O (R03026, EC 4.2.1.150). Catalysed by short-chain-enoyl-CoA hydratase: yngF (V529_18040).
- Links (S)-2-Methylbutanoyl-CoA and CoA. (S)-2-Methylbutanoyl-CoA + Enzyme N6-(dihydrolipoyl)lysine <=> CoA + [Dihydrolipoyllysine-residue (2-methylpropanoyl)transferase] S-(2-methylbutanoyl)dihydrolipoyllysine (R03174, EC 2.3.1.168). Catalysed by 2-oxoisovalerate dehydrogenase E2 component (dihydrolipoyl transacylase): bkdB (V529_25040).
- 5-Phosphoribosylamine <=> 5'-Phosphoribosylglycinamide. ATP + 5-Phosphoribosylamine + Glycine <=> ADP + Orthophosphate + 5'-Phosphoribosylglycinamide (R04144, EC 6.3.4.13). Catalysed by phosphoribosylamine---glycine ligase: purD (V529_06200).
- 5'-Phosphoribosylglycinamide <=> 5'-Phosphoribosyl-N-formylglycinamide. 10-Formyltetrahydrofolate + 5'-Phosphoribosylglycinamide <=> Tetrahydrofolate + 5'-Phosphoribosyl-N-formylglycinamide (R04325, EC 2.1.2.2). Catalysed by phosphoribosylglycinamide formyltransferase 1: purN (V529_06180).
- 5'-Phosphoribosyl-N-formylglycinamide <=> 2-(Formamido)-N1-(5'-phosphoribosyl)acetamidine. ATP + 5'-Phosphoribosyl-N-formylglycinamide + L-Glutamine + H2O <=> ADP + Orthophosphate + 2-(Formamido)-N1-(5'-phosphoribosyl)acetamidine + L-Glutamate (R04463, EC 6.3.5.3). Catalysed by phosphoribosylformylglycinamidine synthase subunit PurS: purS (V529_06130); phosphoribosylformylglycinamidine synthase subunit PurQ / glutaminase: purQ; phosphoribosylformylglycinamidine synthase subunit PurL: purL (V529_06150).
- 2-(Formamido)-N1-(5'-phosphoribosyl)acetamidine <=> Aminoimidazole ribotide. ATP + 2-(Formamido)-N1-(5'-phosphoribosyl)acetamidine <=> ADP + Orthophosphate + Aminoimidazole ribotide (R04208, EC 6.3.3.1). Catalysed by phosphoribosylformylglycinamidine cyclo-ligase: purM (V529_06170).
- Aminoimidazole ribotide <=> 5-Carboxyamino-1-(5-phospho-D-ribosyl)imidazole. ATP + Aminoimidazole ribotide + HCO3- <=> ADP + Orthophosphate + 5-Carboxyamino-1-(5-phospho-D-ribosyl)imidazole (R07404, EC 6.3.4.18). Catalysed by 5-(carboxyamino)imidazole ribonucleotide synthase: purK (V529_06100).
- 5-Carboxyamino-1-(5-phospho-D-ribosyl)imidazole <=> 1-(5-Phospho-D-ribosyl)-5-amino-4-imidazolecarboxylate (R07405, EC 5.4.99.18). Catalysed by 5-(carboxyamino)imidazole ribonucleotide mutase: purE (V529_06090).
- 1-(5-Phospho-D-ribosyl)-5-amino-4-imidazolecarboxylate <=> 1-(5'-Phosphoribosyl)-5-amino-4-(N-succinocarboxamide)-imidazole. ATP + 1-(5-Phospho-D-ribosyl)-5-amino-4-imidazolecarboxylate + L-Aspartate <=> ADP + Orthophosphate + 1-(5'-Phosphoribosyl)-5-amino-4-(N-succinocarboxamide)-imidazole (R04591, EC 6.3.2.6). Catalysed by phosphoribosylaminoimidazole-succinocarboxamide synthase: purC (V529_06120).
- 1-(5'-Phosphoribosyl)-5-amino-4-(N-succinocarboxamide)-imidazole <=> 1-(5'-Phosphoribosyl)-5-amino-4-imidazolecarboxamide. 1-(5'-Phosphoribosyl)-5-amino-4-(N-succinocarboxamide)-imidazole <=> Fumarate + 1-(5'-Phosphoribosyl)-5-amino-4-imidazolecarboxamide (R04559, EC 4.3.2.2). Catalysed by adenylosuccinate lyase: purB (V529_06110).
- 1-(5'-Phosphoribosyl)-5-amino-4-imidazolecarboxamide <=> 1-(5'-Phosphoribosyl)-5-formamido-4-imidazolecarboxamide. 10-Formyltetrahydrofolate + 1-(5'-Phosphoribosyl)-5-amino-4-imidazolecarboxamide <=> Tetrahydrofolate + 1-(5'-Phosphoribosyl)-5-formamido-4-imidazolecarboxamide (R04560, EC 2.1.2.3). Catalysed by phosphoribosylaminoimidazolecarboxamide formyltransferase / IMP cyclohydrolase: purH.
- 5'-Phosphoribosylglycinamide <=> 5'-Phosphoribosyl-N-formylglycinamide. Formate + ATP + 5'-Phosphoribosylglycinamide <=> ADP + Orthophosphate + 5'-Phosphoribosyl-N-formylglycinamide (R06974, EC 6.3.1.21). Catalysed by phosphoribosylglycinamide formyltransferase 2: purT (V529_02290).
- N6-Acetyl-LL-2,6-diaminoheptanedioate <=> N-Acetyl-L-2-amino-6-oxopimelate. N6-Acetyl-LL-2,6-diaminoheptanedioate + 2-Oxoglutarate <=> N-Acetyl-L-2-amino-6-oxopimelate + L-Glutamate (R04467, EC 2.6.1.-). Catalysed by aminotransferase: patA (V529_13330).
- 2-Octaprenyl-6-methoxy-1,4-benzoquinone <=> 2-Octaprenyl-3-methyl-6-methoxy-1,4-benzoquinone. 2-Octaprenyl-6-methoxy-1,4-benzoquinone + S-Adenosyl-L-methionine <=> 2-Octaprenyl-3-methyl-6-methoxy-1,4-benzoquinone + S-Adenosyl-L-homocysteine (R04990). Catalysed by demethylmenaquinone methyltransferase / 2-methoxy-6-polyprenyl-1,4-benzoquinol methylase: ubiE.
- meso-2,3-Butanediol <=> (S)-Acetoin. meso-2,3-Butanediol + NAD+ <=> (S)-Acetoin + NADH + H+ (R10504, EC 1.1.1.-). Catalysed by (R,R)-butanediol dehydrogenase / meso-butanediol dehydrogenase / diacetyl reductase: gutB1, ydjL.
- UDP-glucose <=> D-Glucose 1-phosphate. UTP + D-Glucose 1-phosphate <=> Diphosphate + UDP-glucose (R00289, EC 2.7.7.9). Catalysed by UTP--glucose-1-phosphate uridylyltransferase: yngB (V529_18010), gtaB (V529_35500).
- D-Fructose <=> D-Fructose 6-phosphate. ATP + D-Fructose <=> ADP + D-Fructose 6-phosphate (R00760, EC 2.7.1.4). Catalysed by fructokinase: ydjE (V529_05810), ydhR (V529_38640).
- Sucrose <=> D-Fructose. Sucrose + H2O <=> D-Fructose + D-Glucose (R00801, EC 3.2.1.20, 3.2.1.26). Catalysed by alpha-glucosidase: yugT (V529_30910); beta-fructofuranosidase: V529_34480, sacA (V529_38000).
- (S)-3-Methyl-2-oxopentanoic acid + Enzyme N6-(lipoyl)lysine <=> [Dihydrolipoyllysine-residue (2-methylpropanoyl)transferase] S-(2-methylbutanoyl)dihydrolipoyllysine + CO2 (R04225, EC 1.2.4.4). Catalysed by 2-oxoisovalerate dehydrogenase E1 component subunit alpha: bkdAA (V529_25060); 2-oxoisovalerate dehydrogenase E1 component subunit beta: bkdAB (V529_25050).
- Prephytoene diphosphate <=> all-trans-Phytoene + Diphosphate (R07270, EC 2.5.1.32). Catalysed by 15-cis-phytoene synthase: yisP.
- Enzyme N6-(dihydrolipoyl)lysine + NAD+ <=> Enzyme N6-(lipoyl)lysine + NADH + H+ (R07618, EC 1.8.1.4). Catalysed by dihydrolipoyl dehydrogenase: acoL, pdhD, lpdV.
- Sinigrin-6-phosphate + H2O <=> Allyl isothiocyanate + Sulfate + D-Glucose 6-phosphate (R13792, EC 3.2.1.86). Catalysed by 6-phospho-beta-glucosidase: bglA (V529_19690), ydhP (V529_38630).

## Other genes on the map
- yflM (V529_07220): nitric oxide synthase oxygenase YflM [K00491; EC 1.14.14.47]
- plsX (V529_15290): glycerol-3-phosphate acyltransferase PlsX [K03621; EC 2.3.1.274]
- lytD (V529_35580): LytD [K23989; EC 3.2.1.96]

## Modules complete in this genome
- Valine/isoleucine biosynthesis, pyruvate => valine / 2-oxobutanoate => isoleucine (M00019)
- Cysteine biosynthesis, serine => cysteine (M00021)
- Shikimate pathway, phosphoenolpyruvate + erythrose-4P => chorismate (M00022)
- Riboflavin biosynthesis, plants and bacteria, GTP => riboflavin/FMN/FAD (M00125)
- C10-C20 isoprenoid biosynthesis, bacteria (M00364)
- Histidine biosynthesis, PRPP => histidine (M00026)
- Menaquinone biosynthesis, chorismate (+ polyprenyl-PP) => menaquinol (M00116)
- Pantothenate biosynthesis, valine/L-aspartate => pantothenate (M00119)
- Threonine biosynthesis, aspartate => homoserine => threonine (M00018)
- C5 isoprenoid biosynthesis, non-mevalonate pathway (M00096)
- Leucine biosynthesis, 2-oxoisovalerate => 2-oxoisocaproate (M00432)
- Siroheme biosynthesis, glutamyl-tRNA => siroheme (M00846)
- dTDP-L-Rha biosynthesis, Glc-1P => dTDP-L-Rha (M00793)
- Bacilysin biosynthesis, prephenate => bacilysin (M00787)

## Related pathways
- Glycolysis / Gluconeogenesis; Citrate cycle (TCA cycle); Pentose phosphate pathway; Ascorbate and aldarate metabolism; Mycolic acid biosynthesis; Ubiquinone and other terpenoid-quinone biosynthesis; Arginine biosynthesis; Purine metabolism; Alanine, aspartate and glutamate metabolism; Glycine, serine and threonine metabolism; Monobactam biosynthesis; Cysteine and methionine metabolism; Valine, leucine and isoleucine degradation; Valine, leucine and isoleucine biosynthesis; Lysine biosynthesis; Penicillin and cephalosporin biosynthesis; Carbapenem biosynthesis; Histidine metabolism; Tryptophan metabolism; Phenylalanine, tyrosine and tryptophan biosynthesis; Novobiocin biosynthesis; Cyanoamino acid metabolism; Starch and sucrose metabolism; Streptomycin biosynthesis; Polyketide sugar unit biosynthesis; Acarbose and validamycin biosynthesis; Glycerolipid metabolism; Glycerophospholipid metabolism; alpha-Linolenic acid metabolism; Glyoxylate and dicarboxylate metabolism; Butanoate metabolism; Riboflavin metabolism; Pantothenate and CoA biosynthesis; Porphyrin metabolism; Terpenoid backbone biosynthesis; Carotenoid biosynthesis; Biosynthesis of various siderophores; Biosynthesis of various antibiotics; Biosynthesis of various plant secondary metabolites; Biosynthesis of siderophore group nonribosomal peptides
